Lipid Metabolism in an organism or community that the file does not name
Subsystem of SRR9206077.asm1 (Gibbons-Lab/2021_microbiome_course_data), a genome-scale metabolic model of an organism or community that the file does not name. It holds 11 reactions and 7 genes.
The model file names no subsystems; reactions are grouped by the subsystem or pathway that their identifiers have in BiGG, VMH, KEGG or MetaCyc, so a group may be only a fragment of its pathway.

1. 3-Methyl-2-oxopentanoate:lipoamide oxidoreductase(decarboxylating and acceptor-2-methylpropanoylating) (3M2OPLOXRD), EC 1.2.4.4
   (S)-3-Methyl-2-oxopentanoate + H+ + Lipoamide -> S-(2-Methylbutanoyl)-dihydrolipoamide + CO2  (cytosol)
   Genes: k141_75_30

2. S-2-methylbutanoyl-CoA enzyme N6-dihydrolipoyllysine (BKDC1)
   S-(2-Methylbutanoyl)-dihydrolipoamide + Coenzyme A <-> 2-Methylbutanoyl-CoA + Dihydrolipoamide  (cytosol)
   Genes: k141_75_29

3. 2-methylpropanoyl-CoA enzyme N6-dihydrolipoyllysine (AT_MBD2)
   Dihydrolipoamide + Isobutyryl-CoA <-> S-(2-Methylpropanoyl)-dihydrolipoamide + Coenzyme A + H+  (cytosol)
   Genes: k141_75_29

4. Alkaline phosphatase (ALKP_1)
   Dihydroxyacetone phosphate + H2O -> Dihydroxyacetone + Phosphate  (cytosol)
   Genes: k141_28_44

5. BKDA2
   3-Methyl-2-oxobutanoate + Lipoamide -> S-(2-Methylpropanoyl)-dihydrolipoamide + CO2  (cytosol)
   Genes: k141_75_30

6. Glycerate kinase (GLYCK_1)
   ATP + (R)-Glycerate -> 3-Phospho-D-glycerate + ADP + H+  (cytosol)
   Genes: k141_82_63

7. Glycerophosphodiester phosphodiesterase (Glycerophosphocholine) (GPDDA1_1)
   Sn-Glycero-3-phosphocholine + H2O -> Choline + Glycerol 3-phosphate + H+  (extracellular space)
   Genes: k141_101_14 or k141_150_3

8. Glycerophosphodiester phosphodiesterase (Glycerophosphoethanolamine) (GPDDA2_1)
   Glycerophosphoglycerol + H2O -> Glycerol 3-phosphate + Glycerol + H+  (extracellular space)
   Genes: k141_101_14 or k141_150_3

9. Glycerophosphodiester phosphodiesterase (Glycerophosphoserine) (GPDDA3_1)
   Glycerophosphoserine + H2O -> Glycerol 3-phosphate + H+ + L-Serine  (extracellular space)
   Genes: k141_101_14 or k141_150_3

10. Glycerophosphodiester phosphodiesterase (Glycerophosphoglycerol) (GPDDA4_1)
   Glycerophosphoglycerol [extracellular space] + H2O [cytosol] -> Glycerol 3-phosphate [cytosol] + Glycerol [cytosol] + H+ [cytosol]
   Genes: k141_101_14 or k141_150_3

11. NAD diphosphatase, peroxisomal (NADDPp_1)
   H2O + Nicotinamide adenine dinucleotide <-> AMP + NMN + 2 H+  (cytosol)
   Genes: k141_43_122

Genes: k141_75_30, k141_28_44, k141_75_29, k141_82_63, k141_101_14, k141_150_3, k141_43_122